filtered-Reactions.tbl (DriesClose/Validation-PaRMMoSaHN): photorespiration III
Organism: an organism or community that the file does not name
5 reactions and 3 genes.

1. ATP:(R)-glycerate 3-phosphotransferase (rxn01102_c0), EC 2.7.1.31
   ATP + Glycerate -> H+ + ADP + 3-Phosphoglycerate  (cytosol)
   Genes: EABAIN_04605

2. ATP:(R)-glycerate 2-phosphotransferase (rxn08647_c0), EC 2.7.1.31
   ATP + Glycerate -> H+ + ADP + 2-Phospho-D-glycerate  (cytosol)
   Genes: EABAIN_04605

3. L-Serine:glyoxylate aminotransferase (rxn00424_c0), EC 2.6.1.45
   Glyoxalate + L-Serine <-> Glycine + Hydroxypyruvate  (cytosol)
   Genes: EABAIN_02415

4. 5,10-Methylenetetrahydrofolate:glycine hydroxymethyltransferase (rxn00692_c0), EC 2.1.2.1
   H2O + Glycine + 5-10-Methylenetetrahydrofolate <-> L-Serine + Tetrahydrofolate  (cytosol)
   Genes: EABAIN_03080

5. 5,10-methylenetetrahydromethanopterin:glycine hydroxymethyltransferase (rxn15964_c0), EC 2.1.2.1
   L-Serine + H4MPT -> H2O + Glycine + 5,10-Methylenetetrahydromethanopterin  (cytosol)
   Genes: EABAIN_03080 Closed in the default model.